Fatty acid activation (endoplasmic reticular) in Homo sapiens
Subsystem of blankName (saracardoso/Metabolic_Models), a genome-scale metabolic model of Homo sapiens. It holds 55 reactions and 11 genes.

1. MAR02942, EC 6.2.1.3
   AMP + lauroyl-CoA + PPi <-> ATP + CoA + lauric acid  (endoplasmic reticulum)
   Genes: ACSL4 or ACSBG1 or ACSL3 or ACSBG2 or SLC27A2 or ACSL1 or ACSL6 or ACSL5 or MEIKIN

2. MAR02943, EC 6.2.1.3
   AMP + PPi + tridecanoyl-CoA <-> ATP + CoA + tridecylic acid  (endoplasmic reticulum)
   Genes: ACSL4 or ACSBG1 or ACSL3 or ACSBG2 or SLC27A2 or ACSL1 or ACSL6 or ACSL5 or MEIKIN

3. MAR02944, EC 6.2.1.3
   AMP + myristoyl-CoA + PPi <-> ATP + CoA + myristic acid  (endoplasmic reticulum)
   Genes: ACSL4 or ACSBG1 or ACSL3 or ACSBG2 or SLC27A2 or ACSL1 or ACSL6 or ACSL5 or MEIKIN

4. MAR02945, EC 6.2.1.3
   5-tetradecenoyl-CoA + AMP + PPi <-> ATP + CoA + physeteric acid  (endoplasmic reticulum)
   Genes: ACSL4 or ACSBG1 or ACSL3 or ACSBG2 or SLC27A2 or ACSL1 or ACSL6 or ACSL5 or MEIKIN

5. MAR02946, EC 6.2.1.3
   (9E)-tetradecenoic acid + ATP + CoA <-> (9E)-tetradecenoyl-CoA + AMP + PPi  (endoplasmic reticulum)
   Genes: ACSL4 or ACSBG1 or ACSL3 or ACSBG2 or SLC27A2 or ACSL1 or ACSL6 or ACSL5 or MEIKIN

6. MAR02947, EC 6.2.1.3
   (7Z)-tetradecenoic acid + ATP + CoA <-> (7Z)-tetradecenoyl-CoA + AMP + PPi  (endoplasmic reticulum)
   Genes: ACSL4 or ACSBG1 or ACSL3 or ACSBG2 or SLC27A2 or ACSL1 or ACSL6 or ACSL5 or MEIKIN

7. MAR02948, EC 6.2.1.3
   AMP + pentadecanoyl-CoA + PPi <-> ATP + CoA + pentadecylic acid  (endoplasmic reticulum)
   Genes: ACSL4 or ACSBG1 or ACSL3 or ACSBG2 or SLC27A2 or ACSL1 or ACSL6 or ACSL5 or MEIKIN

8. MAR02949, EC 6.2.1.3
   AMP + palmitoyl-CoA + PPi <-> ATP + CoA + palmitate  (endoplasmic reticulum)
   Genes: ACSL4 or ACSBG1 or ACSL3 or ACSBG2 or SLC27A2 or ACSL1 or ACSL6 or ACSL5 or MEIKIN
   Evidence: PMID 8584017, 10548543, 17379924, 17681178, 10548543
   KEGG R01280; MetaNetX MNXR99153

9. MAR02951, EC 6.2.1.3
   7-hexadecenoyl-CoA + AMP + PPi <-> 7-palmitoleic acid + ATP + CoA  (endoplasmic reticulum)
   Genes: ACSL4 or ACSBG1 or ACSL3 or ACSBG2 or SLC27A2 or ACSL1 or ACSL6 or ACSL5 or MEIKIN

10. MAR02952, EC 6.2.1.3
   AMP + palmitoleoyl-CoA + PPi <-> ATP + CoA + palmitolate  (endoplasmic reticulum)
   Genes: ACSL4 or ACSBG1 or ACSL3 or ACSBG2 or SLC27A2 or ACSL1 or ACSL6 or ACSL5 or MEIKIN
   Evidence: PMID 8584017, 9784915, 10479480
   MetaNetX MNXR99156

11. MAR02954, EC 6.2.1.3
   AMP + heptadecanoyl-CoA + PPi <-> ATP + CoA + margaric acid  (endoplasmic reticulum)
   Genes: ACSL4 or ACSBG1 or ACSL3 or ACSBG2 or SLC27A2 or ACSL1 or ACSL6 or ACSL5 or MEIKIN

12. MAR02955, EC 6.2.1.3
   (10Z)-heptadecenoic acid + ATP + CoA <-> (10Z)-heptadecenoyl-CoA + AMP + PPi  (endoplasmic reticulum)
   Genes: ACSL4 or ACSBG1 or ACSL3 or ACSBG2 or SLC27A2 or ACSL1 or ACSL6 or ACSL5 or MEIKIN

13. MAR02956, EC 6.2.1.3
   9-heptadecenoyl-CoA + AMP + PPi <-> 9-heptadecylenic acid + ATP + CoA  (endoplasmic reticulum)
   Genes: ACSL4 or ACSBG1 or ACSL3 or ACSBG2 or SLC27A2 or ACSL1 or ACSL6 or ACSL5 or MEIKIN

14. MAR02957, EC 6.2.1.3
   AMP + PPi + stearoyl-CoA <-> ATP + CoA + stearate  (endoplasmic reticulum)
   Genes: ACSL4 or ACSBG1 or ACOT2 or ACSL3 or ACSBG2 or SLC27A2 or ACSL1 or ACSL6 or ACOT4 or ACSL5 or MEIKIN
   Evidence: PMID 8584017

15. MAR02959, EC 6.2.1.3
   ATP + CoA + oleate -> AMP + oleoyl-CoA + PPi  (endoplasmic reticulum)
   Genes: ACSL4 or ACSBG1 or ACSL3 or ACSBG2 or SLC27A2 or ACSL1 or ACSL6 or ACSL5 or MEIKIN
   Evidence: PMID 8584017
   MetaNetX MNXR99168

16. MAR02961, EC 6.2.1.3
   (9E)-octadecenoyl-CoA + AMP + PPi <-> ATP + CoA + elaidate  (endoplasmic reticulum)
   Genes: ACSL4 or ACSBG1 or ACSL3 or ACSBG2 or SLC27A2 or ACSL1 or ACSL6 or ACSL5 or MEIKIN

17. MAR02962, EC 6.2.1.3
   (13Z)-octadecenoic acid + ATP + CoA <-> (13Z)-octadecenoyl-CoA + AMP + PPi  (endoplasmic reticulum)
   Genes: ACSL4 or ACSBG1 or ACSL3 or ACSBG2 or SLC27A2 or ACSL1 or ACSL6 or ACSL5 or MEIKIN

18. MAR02963, EC 6.2.1.3
   AMP + cis-vaccenoyl-CoA + PPi <-> ATP + cis-vaccenic acid + CoA  (endoplasmic reticulum)
   Genes: ACSL4 or ACSBG1 or ACSL3 or ACSBG2 or SLC27A2 or ACSL1 or ACSL6 or ACSL5 or MEIKIN

19. MAR02964, EC 6.2.1.3
   (6Z,9Z)-octadecadienoic acid + ATP + CoA <-> (6Z,9Z)-octadecadienoyl-CoA + AMP + PPi  (endoplasmic reticulum)
   Genes: ACSL4 or ACSBG1 or ACSL3 or ACSBG2 or SLC27A2 or ACSL1 or ACSL6 or ACSL5 or MEIKIN

20. MAR02965, EC 6.2.1.3
   AMP + nonadecanoyl-CoA + PPi <-> ATP + CoA + nonadecylic acid  (endoplasmic reticulum)
   Genes: ACSL4 or ACSBG1 or ACSL3 or ACSBG2 or SLC27A2 or ACSL1 or ACSL6 or ACSL5 or MEIKIN

21. MAR02966, EC 6.2.1.3
   AMP + eicosanoyl-CoA + PPi <-> ATP + CoA + eicosanoate  (endoplasmic reticulum)
   Genes: ACSL4 or ACSBG1 or ACSL3 or ACSBG2 or SLC27A2 or ACSL1 or ACSL6 or ACSL5 or MEIKIN
   Rhea 46211, 46208

22. MAR02967, EC 6.2.1.3
   (11Z)-eicosenoyl-CoA + AMP + PPi <-> ATP + cis-gondoic acid + CoA  (endoplasmic reticulum)
   Genes: ACSL4 or ACSBG1 or ACSL3 or ACSBG2 or SLC27A2 or ACSL1 or ACSL6 or ACSL5 or MEIKIN

23. MAR02968, EC 6.2.1.3
   (13Z)-eicosenoic acid + ATP + CoA <-> (13Z)-eicosenoyl-CoA + AMP + PPi  (endoplasmic reticulum)
   Genes: ACSL4 or ACSBG1 or ACSL3 or ACSBG2 or SLC27A2 or ACSL1 or ACSL6 or ACSL5 or MEIKIN

24. MAR02969, EC 6.2.1.3
   9-eicosenoic acid + ATP + CoA <-> 9-eicosenoyl-CoA + AMP + PPi  (endoplasmic reticulum)
   Genes: ACSL4 or ACSBG1 or ACSL3 or ACSBG2 or SLC27A2 or ACSL1 or ACSL6 or ACSL5 or MEIKIN

25. MAR02970, EC 6.2.1.3
   (8Z,11Z)-eicosadienoyl-CoA + AMP + PPi <-> 8,11-eicosadienoic acid + ATP + CoA  (endoplasmic reticulum)
   Genes: ACSL4 or ACSBG1 or ACSL3 or ACSBG2 or SLC27A2 or ACSL1 or ACSL6 or ACSL5 or MEIKIN

26. MAR02971, EC 6.2.1.3
   (5Z,8Z,11Z)-eicosatrienoyl-CoA + AMP + PPi <-> ATP + CoA + mead acid  (endoplasmic reticulum)
   Genes: ACSL4 or ACSBG1 or ACSL3 or ACSBG2 or SLC27A2 or ACSL1 or ACSL6 or ACSL5 or MEIKIN

27. MAR02972, EC 6.2.1.3
   AMP + heneicosanoyl-CoA + PPi <-> ATP + CoA + henicosanoic acid  (endoplasmic reticulum)
   Genes: ACSL4 or ACSBG1 or ACSL3 or ACSBG2 or SLC27A2 or ACSL1 or ACSL6 or ACSL5 or MEIKIN

28. MAR02973, EC 6.2.1.3
   AMP + docosanoyl-CoA + PPi <-> ATP + behenic acid + CoA  (endoplasmic reticulum)
   Genes: ACSL4 or ACSBG1 or ACSL3 or ACSBG2 or SLC27A2 or ACSL1 or ACSL6 or ACSL5 or MEIKIN

29. MAR02974, EC 6.2.1.3
   (13Z)-docosenoyl-CoA + AMP + PPi <-> ATP + cis-erucic acid + CoA  (endoplasmic reticulum)
   Genes: ACSL4 or ACSBG1 or ACSL3 or ACSBG2 or SLC27A2 or ACSL1 or ACSL6 or ACSL5 or MEIKIN

30. MAR02975, EC 6.2.1.3
   (11Z)-docosenoyl-CoA + AMP + PPi <-> ATP + cis-cetoleic acid + CoA  (endoplasmic reticulum)
   Genes: ACSL4 or ACSBG1 or ACSL3 or ACSBG2 or SLC27A2 or ACSL1 or ACSL6 or ACSL5 or MEIKIN

31. MAR02976, EC 6.2.1.3
   AMP + PPi + tricosanoyl-CoA <-> ATP + CoA + tricosanoic acid  (endoplasmic reticulum)
   Genes: ACSL4 or ACSBG1 or ACSL3 or ACSBG2 or SLC27A2 or ACSL1 or ACSL6 or ACSL5 or MEIKIN

32. MAR02977, EC 6.2.1.3
   AMP + PPi + tetracosanoyl-CoA <-> ATP + CoA + lignocerate  (endoplasmic reticulum)
   Genes: ACSL4 or ACSBG1 or ACSL3 or ACSBG2 or SLC27A2 or ACSL1 or ACSL6 or ACSL5 or MEIKIN

33. MAR02978, EC 6.2.1.3
   (15Z)-tetracosenoyl-CoA + AMP + PPi <-> ATP + CoA + nervonic acid  (endoplasmic reticulum)
   Genes: ACSL4 or ACSBG1 or ACSL3 or ACSBG2 or SLC27A2 or ACSL1 or ACSL6 or ACSL5 or MEIKIN

34. MAR02979, EC 6.2.1.3
   AMP + hexacosanoyl-CoA + PPi <-> ATP + cerotic acid + CoA  (endoplasmic reticulum)
   Genes: ACSL4 or ACSBG1 or ACSL3 or ACSBG2 or SLC27A2 or ACSL1 or ACSL6 or ACSL5 or MEIKIN

35. MAR02980, EC 6.2.1.3
   AMP + hexacosenoyl-CoA + PPi <-> ATP + CoA + ximenic acid  (endoplasmic reticulum)
   Genes: ACSL4 or ACSBG1 or ACSL3 or ACSBG2 or SLC27A2 or ACSL1 or ACSL6 or ACSL5 or MEIKIN

36. MAR02981, EC 6.2.1.3
   AMP + linolenoyl-CoA + PPi <-> ATP + CoA + linolenate  (endoplasmic reticulum)
   Genes: ACSL4 or ACSBG1 or ACSL3 or ACSBG2 or SLC27A2 or ACSL1 or ACSL6 or ACSL5 or MEIKIN

37. MAR02982, EC 6.2.1.3
   (6Z,9Z,12Z,15Z)-octadecatetraenoyl-CoA + AMP + PPi -> ATP + CoA + stearidonic acid  (endoplasmic reticulum)
   Genes: ACSL4 or ACSBG1 or ACSL3 or ACSBG2 or SLC27A2 or ACSL1 or ACSL6 or ACSL5 or MEIKIN Closed in the default model.

38. MAR02983, EC 6.2.1.3
   (8Z,11Z,14Z,17Z)-eicosatetraenoyl-CoA + AMP + PPi <-> ATP + CoA + omega-3-arachidonic acid  (endoplasmic reticulum)
   Genes: ACSL4 or ACSBG1 or ACSL3 or ACSBG2 or SLC27A2 or ACSL1 or ACSL6 or ACSL5 or MEIKIN

39. MAR02984, EC 6.2.1.3
   (5Z,8Z,11Z,14Z,17Z)-eicosapentaenoyl-CoA + AMP + PPi -> ATP + CoA + EPA  (endoplasmic reticulum)
   Genes: ACSL4 or ACSBG1 or ACSL3 or ACSBG2 or SLC27A2 or ACSL1 or ACSL6 or ACSL5 or MEIKIN
   Evidence: PMID 10479480, 9784915, 10479480, 9784915 Closed in the default model.

40. MAR02985, EC 6.2.1.3
   (7Z,10Z,13Z,16Z,19Z)-docosapentaenoyl-CoA + AMP + PPi <-> ATP + CoA + DPA  (endoplasmic reticulum)
   Genes: ACSL4 or ACSBG1 or ACSL3 or ACSBG2 or SLC27A2 or ACSL1 or ACSL6 or ACSL5 or MEIKIN

41. MAR02986, EC 6.2.1.3
   (9Z,12Z,15Z,18Z,21Z)-TPA + ATP + CoA <-> (9Z,12Z,15Z,18Z,21Z)-tetracosapentaenoyl-CoA + AMP + PPi  (endoplasmic reticulum)
   Genes: ACSL4 or ACSBG1 or ACSL3 or ACSBG2 or SLC27A2 or ACSL1 or ACSL6 or ACSL5 or MEIKIN

42. MAR02987, EC 6.2.1.3
   (6Z,9Z,12Z,15Z,18Z,21Z)-THA + ATP + CoA <-> (6Z,9Z,12Z,15Z,18Z,21Z)-tetracosahexaenoyl-CoA + AMP + PPi  (endoplasmic reticulum)
   Genes: ACSL4 or ACSBG1 or ACSL3 or ACSBG2 or SLC27A2 or ACSL1 or ACSL6 or ACSL5 or MEIKIN
   Evidence: PMID 9784915, 9784915

43. MAR02988, EC 6.2.1.3
   (4Z,7Z,10Z,13Z,16Z,19Z)-docosahexaenoyl-CoA + AMP + PPi <-> ATP + CoA + DHA  (endoplasmic reticulum)
   Genes: ACSL4 or ACSBG1 or ACSL3 or ACSBG2 or SLC27A2 or ACSL1 or ACSL6 or ACSL5 or MEIKIN

44. MAR02989, EC 6.2.1.3
   (11Z,14Z,17Z)-eicosatrienoic acid + ATP + CoA <-> (11Z,14Z,17Z)-eicosatrienoyl-CoA + AMP + PPi  (endoplasmic reticulum)
   Genes: ACSL4 or ACSBG1 or ACSL3 or ACSBG2 or SLC27A2 or ACSL1 or ACSL6 or ACSL5 or MEIKIN

45. MAR02990, EC 6.2.1.3
   13,16,19-docosatrienoic acid + ATP + CoA <-> 13,16,19-docosatrienoyl-CoA + AMP + PPi  (endoplasmic reticulum)
   Genes: ACSL4 or ACSBG1 or ACSL3 or ACSBG2 or SLC27A2 or ACSL1 or ACSL6 or ACSL5 or MEIKIN

46. MAR02991, EC 6.2.1.3
   AMP + linoleoyl-CoA + PPi -> ATP + CoA + linoleate  (endoplasmic reticulum)
   Genes: ACSL4 or ACSBG1 or ACSL3 or ACSBG2 or SLC27A2 or ACSL1 or ACSL6 or ACSL5 or MEIKIN
   Evidence: PMID 8584017 Closed in the default model.

47. MAR02992, EC 6.2.1.3
   AMP + gamma-linolenoyl-CoA + PPi <-> ATP + CoA + gamma-linolenate  (endoplasmic reticulum)
   Genes: ACSL4 or ACSBG1 or ACSL3 or ACSBG2 or SLC27A2 or ACSL1 or ACSL6 or ACSL5 or MEIKIN
   Evidence: PMID 8584017
   MetaNetX MNXR99177

48. MAR02994, EC 6.2.1.3
   AMP + dihomo-gamma-linolenoyl-CoA + PPi -> ATP + CoA + dihomo-gamma-linolenate  (endoplasmic reticulum)
   Genes: ACSL4 or ACSBG1 or ACSL3 or ACSBG2 or SLC27A2 or ACSL1 or ACSL6 or ACSL5 or MEIKIN Closed in the default model.

49. MAR02996, EC 6.2.1.3
   AMP + arachidonyl-CoA + PPi -> arachidonate + ATP + CoA  (endoplasmic reticulum)
   Genes: ACSL4 or ACSBG1 or ACSL3 or ACSBG2 or SLC27A2 or ACSL1 or ACSL6 or ACSL5 or MEIKIN
   Evidence: PMID 8584017, 12525535, 11889465
   KEGG R01598 Closed in the default model.

50. MAR02998, EC 6.2.1.3
   (7Z,10Z,13Z,16Z)-docosatetraenoyl-CoA + AMP + PPi <-> adrenic acid + ATP + CoA  (endoplasmic reticulum)
   Genes: ACSL4 or ACSBG1 or ACSL3 or ACSBG2 or SLC27A2 or ACSL1 or ACSL6 or ACSL5 or MEIKIN

51. MAR02999, EC 6.2.1.3
   (9Z,12Z,15Z,18Z)-TTA + ATP + CoA <-> (9Z,12Z,15Z,18Z)-tetracosatetraenoyl-CoA + AMP + PPi  (endoplasmic reticulum)
   Genes: ACSL4 or ACSBG1 or ACSL3 or ACSBG2 or SLC27A2 or ACSL1 or ACSL6 or ACSL5 or MEIKIN

52. MAR03000, EC 6.2.1.3
   (6Z,9Z,12Z,15Z,18Z)-TPA + ATP + CoA <-> (6Z,9Z,12Z,15Z,18Z)-tetracosapentaenoyl-CoA + AMP + PPi  (endoplasmic reticulum)
   Genes: ACSL4 or ACSBG1 or ACSL3 or ACSBG2 or SLC27A2 or ACSL1 or ACSL6 or ACSL5 or MEIKIN
   Evidence: PMID 10479480, 9784915, 10479480, 9784915

53. MAR03001, EC 6.2.1.3
   (4Z,7Z,10Z,13Z,16Z)-DPA + ATP + CoA <-> (4Z,7Z,10Z,13Z,16Z)-docosapentaenoyl-CoA + AMP + PPi  (endoplasmic reticulum)
   Genes: ACSL4 or ACSBG1 or ACSL3 or ACSBG2 or SLC27A2 or ACSL1 or ACSL6 or ACSL5 or MEIKIN

54. MAR03002, EC 6.2.1.3
   (11Z,14Z)-eicosadienoic acid + ATP + CoA <-> (11Z,14Z)-eicosadienoyl-CoA + AMP + PPi  (endoplasmic reticulum)
   Genes: ACSL4 or ACSBG1 or ACSL3 or ACSBG2 or SLC27A2 or ACSL1 or ACSL6 or ACSL5 or MEIKIN

55. MAR03003, EC 6.2.1.3
   (13Z,16Z)-docosadienoic acid + ATP + CoA <-> (13Z,16Z)-docosadienoyl-CoA + AMP + PPi  (endoplasmic reticulum)
   Genes: ACSL4 or ACSBG1 or ACSL3 or ACSBG2 or SLC27A2 or ACSL1 or ACSL6 or ACSL5 or MEIKIN

Genes: ACSL4, ACSBG1, ACSL3, ACSBG2, SLC27A2, ACSL1, ACSL6, ACSL5, MEIKIN, ACOT2, ACOT4